Cardiolipin Biosynthesis CL(15:0/i-16:0/i-17:0/i-18:0) (SMP0279672)

Organism: Mus musculus
Category: Metabolite Pathway / Metabolic

Description:
Cardiolipin (CL) is an important component of the inner mitochondrial membrane where it constitutes about 20% of the total lipid composition. It is essential for the optimal function of numerous enzymes that are involved in mitochondrial energy metabolism (Wikipedia). Cardiolipin biosynthesis occurs mainly in the mitochondria, but there also exists an alternative synthesis route for CDP-diacylglycerol that takes place in the endoplasmic reticulum. This second route may supplement this pathway. All membrane-localized enzymes are coloured dark green in the image. First, dihydroxyacetone phosphate (or glycerone phosphate) from glycolysis is used by the cytosolic enzyme glycerol-3-phosphate dehydrogenase [NAD(+)] to synthesize sn-glycerol 3-phosphate. Second, the mitochondrial outer membrane enzyme glycerol-3-phosphate acyltransferase esterifies an acyl-group to the sn-1 position of sn-glycerol 3-phosphate to form 1-acyl-sn-glycerol 3-phosphate (lysophosphatidic acid or LPA). Third, the enzyme 1-acyl-sn-glycerol-3-phosphate acyltransferase converts LPA into phosphatidic acid (PA or 1,2-diacyl-sn-glycerol 3-phosphate) by esterifying an acyl-group to the sn-2 position of the glycerol backbone. PA is then transferred to the inner mitochondrial membrane to continue cardiolipin synthesis. Fourth, magnesium-dependent phosphatidate cytidylyltransferase catalyzes the conversion of PA into CDP-diacylglycerol. Fifth, CDP-diacylglycerol--glycerol-3-phosphate 3-phosphatidyltransferase synthesizes phosphatidylglycerophosphate (PGP). Sixth, phosphatidylglycerophosphatase and protein-tyrosine phosphatase dephosphorylates PGP to form phosphatidylglycerol (PG). Last, cardiolipin synthase catalyzes the synthesis of cardiolipin by transferring a phosphatidyl group from a second CDP-diacylglycerol to PG. It requires a divalent metal cation cofactor.

References:
PMID 3027100, PMID 3755721, PMID 3015943, PMID 1721057, PMID 16682971, PMID 16141072